Membrane Lipid Metabolism in Bittarella massiliensis GD6
Subsystem of EMBL GEMs Bittarella massiliensis GD6, a genome-scale metabolic model of Bittarella massiliensis GD6. It holds 13 reactions and 10 genes.
The model file names no subsystems; reactions are grouped by the subsystem or pathway that their identifiers have in BiGG, VMH, KEGG or MetaCyc, so a group may be only a fragment of its pathway.

1. Acetyl-CoA C-acetyltransferase (ACACT1r), EC 2.3.1.9
   2 Acetyl-CoA ⇌ Acetoacetyl-CoA + CoA  (cytosol)

2. Acetyl-CoA C-acyltransferase (octanoyl-CoA) (r) (ACACT4r), EC 2.3.1.9
   Acetyl-CoA + Octanoyl-CoA (n-C8:0CoA) ⇌ 3-Oxodecanoyl-CoA + CoA  (cytosol)

3. 3-hydroxyacyl-CoA dehydrogenase (3-oxodecanoyl-CoA) (HACD4), EC 1.1.1.35
   3-Oxodecanoyl-CoA + H+ + NADH ⇌ (S)-3-Hydroxydecanoyl-CoA + NAD+  (cytosol)

4. 3-hydroxyacyl-CoA dehydratase (3-hydroxydecanoyl-CoA) (ECOAH4), EC 4.2.1.74
   (S)-3-Hydroxydecanoyl-CoA ⇌ Trans-Dec-2-enoyl-CoA + H2O  (cytosol)

5. Acyl-CoA dehydrogenase (decanoyl-CoA) (ACOAD4f), EC 1.3.99.3
   Decanoyl-CoA (n-C10:0CoA) + FAD ⇌ Trans-Dec-2-enoyl-CoA + FADH2  (cytosol)

6. Acetyl-CoA carboxylase (ACCOAC), EC 6.4.1.2
   Acetyl-CoA + ATP + Bicarbonate → ADP + H+ + Malonyl-CoA + Phosphate  (cytosol)
   Genes: WP_059004540.1 and WP_059004541.1 and WP_059004542.1 and WP_059004586.1

7. Malonyl-CoA-ACP transacylase (MCOATA), EC 2.3.1.86
   Acyl carrier protein + Malonyl-CoA ⇌ CoA + Malonyl-[acyl-carrier protein]  (cytosol)
   Genes: WP_059004537.1 or (WP_021659671.1 and WP_059004537.1)

8. Beta-ketoacyl-ACP synthase (KAS14), EC 2.3.1.86
   Acetyl-ACP + H+ + Malonyl-[acyl-carrier protein] → Acyl carrier protein + Acetoacetyl-ACP + CO2  (cytosol)
   Genes: WP_059004047.1 or WP_059004539.1

9. Acetyl-CoA ACP transacylase (ACOATA), EC 2.3.1.86
   Acyl carrier protein + Acetyl-CoA ⇌ Acetyl-ACP + CoA  (cytosol)
   Genes: WP_059004047.1 or (WP_021659671.1 and WP_059003085.1)

10. Beta-ketoacyl-ACP synthase (2) (KAS15), EC 2.3.1.180
   Acetyl-CoA + H+ + Malonyl-[acyl-carrier protein] → Acetoacetyl-ACP + CO2 + CoA  (cytosol)
   Genes: WP_059003085.1 or WP_059004047.1

11. Malonyl-ACP decarboxylase (MACPD), EC 4.1.1.87
   H+ + Malonyl-[acyl-carrier protein] → Acetyl-ACP + CO2  (cytosol)
   Genes: WP_059004047.1 or WP_059004539.1

12. CDP-Diacylglycerol pyrophostatase (Ecoli) (CDAPPA_EC)
   H2O + 0.02 CDPdiacylglycerol (E coli) → CMP + 2 H+ + 0.02 Phosphatidate (E.coli)  (cytosol)

13. CDP-Diacylglycerol synthetase (Ecoli) (DASYN_EC)
   CTP + H+ + 0.02 Phosphatidate (E.coli) ⇌ Diphosphate + 0.02 CDPdiacylglycerol (E coli)  (cytosol)
   Genes: WP_082671810.1

Genes: WP_059004540.1, WP_059004541.1, WP_059004542.1, WP_059004586.1, WP_059004047.1, WP_021659671.1, WP_059003085.1, WP_082671810.1, WP_059004539.1, WP_059004537.1